Pathway: Bacterial chemotaxis - Brevundimonas sp. GW460-12-10-14-LB2
KEGG pathway brg02030
Organism: Brevundimonas sp. GW460-12-10-14-LB2 (Prokaryotes > Bacteria > Alphaproteobacteria > Brevundimonas)
Projected from a reference pathway through KEGG orthologs, so not all of it need apply to this organism.
Class: Cellular Processes > Cell motility

Chemotaxis is the process by which cells sense chemical gradients in their environment and then move towards more favorable conditions. In chemotaxis, events at the receptors control autophosphorylation of the CheA histidine kinase, and the phosphohistidine is the substrate for the response regulator CheY, which catalyzes the transfer of the phosphoryl group to a conserved aspartate. The resulting CheY-P can interact with the switch mechanism in the motor. This interaction causes a change in behavior, such as in direction or speed of rotation of flagella.

Interactions and regulation (reference wiring, genes placed by orthology)
- Key: -> activation, -| inhibition, => induced expression, =| repressed expression, --- binding, -+- dissociation, ..> indirect effect, -/- lost interaction, ... state change.
- A4249_15570 [cheA] -> A4249_15255 [cheY] group (A4249_15255 [cheY], A4249_15565 [cheY], A4249_15590 [cheY], A4249_02245 [cheY]); A4249_15585 [cheB] (phosphorylation)
- A4249_15585 [cheB] -> A4249_09460 [mcp] group (A4249_09460 [mcp], A4249_00610 [mcp], A4249_10290 [mcp], A4249_15015 [mcp], A4249_15555 [mcp], A4249_02105 [mcp], A4249_02125 [mcp]) (demethylation, inhibition)
- A4249_09460 [mcp] group -> the complex of A4249_15020 [cheW]/A4249_15575 [cheW] + A4249_15570 [cheA]
- A4249_15255 [cheY] group ..> the complex of A4249_07355 [fliN]/A4249_09775 [fliN] + A4249_09615 [fliM] + A4249_09785 [fliG]
- the complex of A4249_07355 [fliN]/A4249_09775 [fliN] + A4249_09615 [fliM] + A4249_09785 [fliG] ..> the complex of A4249_15335 [motA] + A4249_06080 [motB]
- A4249_15595 [cheD] -> A4249_09460 [mcp] group
- A4249_15250 [cheR]/A4249_15580 [cheR] -> A4249_09460 [mcp] group (methylation, inhibition)
- A4249_15560 [cheX] -| A4249_15255 [cheY] group (dephosphorylation)
- A4249_07355 [fliN]/A4249_09775 [fliN] -| A4249_15255 [cheY] group (dephosphorylation)

Genes
- A4249_09460: chemotaxis protein [K03406]
- A4249_00610: chemotaxis protein [K03406]
- A4249_10290: chemotaxis protein [K03406]
- A4249_15015: chemotaxis protein [K03406]
- A4249_15555: chemotaxis protein [K03406]
- A4249_02105: chemotaxis protein [K03406]
- A4249_02125: chemotaxis protein [K03406]
- A4249_15570: chemotaxis protein CheA [K03407; EC 2.7.13.3]
- A4249_15020: chemotaxis protein CheW [K03408]
- A4249_15575: chemotaxis protein CheW [K03408]
- A4249_15255: two-component system response regulator [K03413]
- A4249_15565: Fis family transcriptional regulator [K03413]
- A4249_15590: hypothetical protein [K03413]
- A4249_02245: two-component system response regulator [K03413]
- A4249_15560: chemotaxis protein CheX [K03409]
- A4249_15585: chemotaxis response regulator protein-glutamate methylesterase [K03412; EC 3.1.1.61, 3.5.1.44]
- A4249_15595: chemotaxis protein CheD [K03411; EC 3.5.1.44]
- A4249_15250: chemotaxis protein CheR [K00575; EC 2.1.1.80]
- A4249_15580: chemotaxis protein [K00575; EC 2.1.1.80]
- A4249_09785: flagellar motor switch protein FliG [K02410]
- A4249_09615: flagellar motor switch protein FliM [K02416]
- A4249_07355: hypothetical protein [K02417]
- A4249_09775: flagellar motor switch protein FliN [K02417]
- A4249_15335: flagellar motor stator protein MotA [K02556]
- A4249_06080: chemotaxis protein MotB [K02557]
